Rhodobacter_sphaeroides_metabolic_model_iRsp1095 (DanniD3/REI601M_lokaverkefni): Cysteine and methionine metabolism
Organism: Cereibacter sphaeroides
18 reactions and 17 genes.

- S-Adenosyl-L-homocysteine + H2O <-> Adenosine + L-Homocysteine in the cytosol. S-adenosyl-L-homocysteine hydrolase, encoded by RSP_1514.
- 5-Methyltetrahydrofolate + L-Homocysteine <-> Tetrahydrofolate + L-Methionine + H in the cytosol. methionine synthase I, encoded by RSP_2124 or RSP_3346 or RSP_3347 or RSP_2768.
- ATP + L-Methionine + H2O -> Orthophosphate + Diphosphate + S-Adenosyl-L-methionine + H in the cytosol. S-adenosylmethionine synthetase, encoded by RSP_3595.
- L-Methionine + H2O -> Methanethiol + 2-Oxobutanoate + NH3 in the cytosol. O-succinylhomoserine sulfhydrylase, encoded by RSP_1851.
- O-Succinyl-L-homoserine + Hydrogensulfide <-> L-Homocysteine + Succinate + H in the cytosol. cystathionine gamma-synthase, encoded by RSP_2917 or RSP_1851.
- O-Succinyl-L-homoserine + L-Cysteine <-> L-Cystathionine + Succinate + H in the cytosol. cystathionine gamma-synthase, encoded by RSP_2917.
- L-Cystathionine + H2O -> 2-Oxobutanoate + L-Cysteine + NH3 in the cytosol. cystathionine gamma-synthase, encoded by RSP_2917.
- O-Acetyl-L-homoserine + L-Cysteine -> L-Cystathionine + Acetate + H in the cytosol. cystathionine gamma-synthase, encoded by RSP_2917.
- O-Acetyl-L-homoserine + Selenocysteine <-> Selenocystathionine + Acetate + H in the cytosol. cystathionine gamma-synthase, encoded by RSP_2917.
- O-Acetyl-L-serine + Thiosulfate + Thioredoxin <-> L-Cysteine + Sulfite + Thioredoxindisulfide + Acetate + H in the cytosol. O-acetylhomoserine sulfhydrylase, encoded by RSP_4161 or RSP_2431.
- Mercaptopyruvate + Sulfite <-> Thiosulfate + Pyruvate in the cytosol. thiosulfate sulfurtransferase, rhodanese-like, encoded by RSP_0885.
- Betaine + L-Homocysteine -> N,N-Dimethylglycine + L-Methionine in the cytosol. RXN1294, encoded by ?.
- L-Serine + Acetyl-CoA -> O-Acetyl-L-serine + CoA in the cytosol. serine O-acetyltransferase, encoded by RSP_2481 or RSP_3060.
- O-Acetyl-L-serine + Hydrogensulfide -> L-Cysteine + Acetate + H in the cytosol. cysteine synthase, encoded by RSP_1109 or RSP_2147.
- Succinyl-CoA + L-Homoserine -> CoA + O-Succinyl-L-homoserine in the cytosol. homoserine O-succinyltransferase, encoded by RSP_0010.
- O-Succinyl-L-homoserine + H2O -> 2-Oxobutanoate + Succinate + NH3 + H in the cytosol. cystathionine gamma-synthase, encoded by RSP_2917.
- Acetyl-CoA + L-Homoserine <-> CoA + O-Acetyl-L-homoserine in the cytosol. RXN1403, encoded by ?.
- O-Acetyl-L-homoserine + Hydrogensulfide -> L-Homocysteine + Acetate + H in the cytosol. O-acetylhomoserine sulfhydrylase, encoded by RSP_4161 or RSP_2431 or RSP_2917.